FNEB6-bin-1 (celawson87/reverseEcology): Glycolysis / Gluconeogenesis
Organism: an organism or community that the file does not name
17 reactions and 22 genes.
The model file names no subsystems; reactions are grouped by the subsystem or pathway that their identifiers have in BiGG, VMH, KEGG or MetaCyc, so a group may be only a fragment of its pathway.

1. ITP oxaloacetate carboxy lyase adding ITP phosphoenolpyruvate forming (rxn00519_c), EC 4.1.1.32
   Oxaloacetate + ITP <-> CO2 + Phosphoenolpyruvate + IDP  (cytosol)
   Genes: FNEB6-bin-1_CDS_2854

2. ATP pyruvate 2 O phosphotransferase (rxn00148_c), EC 2.7.1.40
   ATP + Pyruvate <-> ADP + Phosphoenolpyruvate + H+  (cytosol)
   Genes: FNEB6-bin-1_CDS_2594

3. 2 phospho D glycerate hydro lyase phosphoenolpyruvate forming (rxn00459_c), EC 4.2.1.11
   2-Phospho-D-glycerate <-> H2O + Phosphoenolpyruvate  (cytosol)
   Genes: FNEB6-bin-1_CDS_237 or FNEB6-bin-1_CDS_1598

4. GTP oxaloacetate carboxy lyase adding GTPphosphoenolpyruvate forming (rxn00305_c), EC 4.1.1.32
   Oxaloacetate + GTP -> CO2 + GDP + Phosphoenolpyruvate  (cytosol)
   Genes: FNEB6-bin-1_CDS_2854

5. 2-Phospho-D-glycerate 2,3-phosphomutase (rxn01106_c), EC 5.4.2.1, 5.4.2.11, 5.4.2.12
   2-Phospho-D-glycerate <-> 3-Phosphoglycerate  (cytosol)
   Genes: FNEB6-bin-1_CDS_1873

6. ATP:3-phospho-D-glycerate 1-phosphotransferase (rxn01100_c), EC 2.7.2.3
   ATP + 3-Phosphoglycerate <-> ADP + 1,3-Bisphospho-D-glycerate  (cytosol)
   Genes: FNEB6-bin-1_CDS_2575

7. D-Glyceraldehyde-3-phosphate:NAD+ oxidoreductase(phosphorylating) (rxn00781_c), EC 1.2.1.12, 1.2.1.59
   NAD + Phosphate + Glyceraldehyde3-phosphate <-> NADH + H+ + 1,3-Bisphospho-D-glycerate  (cytosol)
   Genes: FNEB6-bin-1_CDS_2576

8. 3 phospho D glycerate 1 2 phosphomutase (rxn01216_c), EC 5.4.2.1, 5.4.2.4
   H+ + 1,3-Bisphospho-D-glycerate <-> DPG  (cytosol)
   Genes: FNEB6-bin-1_CDS_1777

9. D-Glyceraldehyde-3-phosphate:NADP+ oxidoreductase(phosphorylating) (rxn00782_c), EC 1.2.1.13, 1.2.1.59
   NADPH + H+ + 1,3-Bisphospho-D-glycerate -> NADP + Phosphate + Glyceraldehyde3-phosphate  (cytosol)
   Genes: FNEB6-bin-1_CDS_1700 or FNEB6-bin-1_CDS_1982

10. D glyceraldehyde 3 phosphate aldose ketose isomerase (rxn00747_c), EC 5.3.1.1
   Glyceraldehyde3-phosphate <-> Glycerone-phosphate  (cytosol)
   Genes: FNEB6-bin-1_CDS_2574

11. Ethanol:NAD+ oxidoreductase (rxn00543_c), EC 1.1.1.1, 1.1.1.71
   NAD + Ethanol <-> NADH + H+ + Acetaldehyde  (cytosol)
   Genes: (FNEB6-bin-1_CDS_1560 or FNEB6-bin-1_CDS_2839) or (FNEB6-bin-1_CDS_1560 or FNEB6-bin-1_CDS_2839)

12. Acetaldehyde:NAD+ oxidoreductase (rxn00506_c), EC 1.2.1.3, 1.2.1.5
   H2O + NAD + Acetaldehyde -> NADH + Acetate + 2 H+  (cytosol)
   Genes: FNEB6-bin-1_CDS_2087 or FNEB6-bin-1_CDS_2716 or FNEB6-bin-1_CDS_2717 or FNEB6-bin-1_CDS_2435

13. Acetate:CoA ligase (AMP-forming) (rxn00175_c), EC 6.2.1.1
   ATP + CoA + Acetate <-> PPi + AMP + Acetyl-CoA + H+  (cytosol)
   Genes: FNEB6-bin-1_CDS_1932

14. alpha-D-Glucose 6-phosphate ketol-isomerase (rxn01977_c), EC 5.1.3.15, 5.3.1.9
   D-glucose-6-phosphate <-> beta-D-Glucose 6-phosphate  (cytosol)
   Genes: FNEB6-bin-1_CDS_2571

15. beta-D-Glucose 6-phosphate ketol-isomerase (rxn02380_c), EC 5.3.1.9
   beta-D-Glucose 6-phosphate <-> D-fructose-6-phosphate  (cytosol)
   Genes: FNEB6-bin-1_CDS_2571

16. 2-(alpha-Hydroxyethyl)thiamine diphosphate:lipoamide (rxn02342_c), EC 1.2.4.1
   Lipoamide + 2-Hydroxyethyl-ThPP <-> TPP + S-Acetyldihydrolipoamide  (cytosol)
   Genes: FNEB6-bin-1_CDS_2429

17. pyruvate thiamin diphosphate acetaldehydetransferase decarboxylating (rxn00011_c), EC 1.2.4.1, 2.2.1.6, 4.1.1.1
   Pyruvate + TPP + H+ -> CO2 + 2-Hydroxyethyl-ThPP  (cytosol)
   Genes: (FNEB6-bin-1_CDS_2502 and FNEB6-bin-1_CDS_2501) or FNEB6-bin-1_CDS_2429